Fatty Acid Degradation in an organism or community that the file does not name
Subsystem of GCF_964249795.1 (pascalaldo/bigg_models_data), a genome-scale metabolic model of an organism or community that the file does not name. It holds 4 reactions and 1 gene.
The model file names no subsystems; reactions are grouped by the subsystem or pathway that their identifiers have in BiGG, VMH, KEGG or MetaCyc, so a group may be only a fragment of its pathway.

1. Acyl-CoA dehydrogenase (butanoyl-CoA) (ACOAD1), EC 1.3.1.44, 1.3.1.9, 1.3.99.2
   Crotonoyl-CoA + H+ + Nicotinamide adenine dinucleotide - reduced → Butanoyl-CoA + Nicotinamide adenine dinucleotide  (cytosol)
   Genes: CLOINNGCF_964249795_01190

2. Acyl-CoA dehydrogenase (hexanoyl-CoA) (ACOAD2), EC 1.3.1.44
   H+ + Trans-Hex-2-enoyl-CoA + Nicotinamide adenine dinucleotide - reduced ⇌ Hexanoyl-CoA (n-C6:0CoA) + Nicotinamide adenine dinucleotide  (cytosol)
   Genes: CLOINNGCF_964249795_01190

3. Acyl-CoA dehydrogenase (octanoyl-CoA) (ACOAD3), EC 1.3.99.3
   Nicotinamide adenine dinucleotide + Octanoyl-CoA (n-C8:0CoA) ⇌ H+ + Nicotinamide adenine dinucleotide - reduced + Trans-Oct-2-enoyl-CoA  (cytosol)
   Genes: CLOINNGCF_964249795_01190

4. Acyl-CoA dehydrogenase (tetradecanoyl-CoA) (ACOAD6), EC 1.3.99.3
   Nicotinamide adenine dinucleotide + Tetradecanoyl-CoA (n-C14:0CoA) ⇌ H+ + Nicotinamide adenine dinucleotide - reduced + Trans-Tetradec-2-enoyl-CoA  (cytosol)
   Genes: CLOINNGCF_964249795_01190